Fermentations: Mixed acid in Shewanella pealeana ATCC 700345
Subsystem of Shewanella_pealeana_ATCC_700345_SEED_model (yw595/SEED), a genome-scale metabolic model of Shewanella pealeana ATCC 700345. It holds 4 reactions and 5 genes.

reaction | equation | compartment | EC | gene rule | PMID
rxn00225: ATP:acetate phosphotransferase | ATP + Acetate + H+ <-> ADP + Acetylphosphate | cytosol | 2.7.2.15 | peg.1738 | -
rxn00543: Ethanol:NAD+ oxidoreductase | NAD + Ethanol <-> NADH + H+ + Acetaldehyde | cytosol | 1.1.1.1 | (peg.2126) or (peg.4108) or (peg.4340) | -
rxn00171: acetaldehyde:NAD+ oxidoreductase (CoA-acetylating) | NAD + CoA + Acetaldehyde <-> NADH + Acetyl-CoA + H+ | cytosol | 1.2.1.10 | peg.2126 | -
rxn00251: Orthophosphate:oxaloacetate carboxyl-lyase (phosphorylating) | Phosphate + Oxaloacetate + 2 H+ <-> H2O + CO2 + Phosphoenolpyruvate | cytosol | 4.1.1.31 | peg.231 | -

Genes: peg.1738, peg.2126, peg.4108, peg.4340, peg.231